Exchange/demand reaction in Bacteroides vulgatus ERR1022411
Subsystem of AGORA2 Bacteroides vulgatus ERR1022411, a genome-scale metabolic model of Bacteroides vulgatus ERR1022411, version 2.01. It holds 157 reactions and 110 genes.

- ATP + H2O -> ADP + H+ + phosphate in the cytosol. Demand for ATP, Cytosolic, no gene assigned. MetaNetX MNXR892.
- -> DNA replication in the cytosol. DNA replication, encoded by ERR1022411.contigs.RAST.CDS.4073 and unknown gene and ERR1022411.contigs.RAST.CDS.1842 and ERR1022411.contigs.RAST.CDS.1966 and ERR1022411.contigs.RAST.CDS.4236 and ERR1022411.contigs.RAST.CDS.2903 and ERR1022411.contigs.RAST.CDS.4800 and ERR1022411.contigs.RAST.CDS.4617 and ERR1022411.contigs.RAST.CDS.1155 and ERR1022411.contigs.RAST.CDS.2248 and ERR1022411.contigs.RAST.CDS.2490 and ERR1022411.contigs.RAST.CDS.211 and unknown genes and ERR1022411.contigs.RAST.CDS.1849 and (ERR1022411.contigs.RAST.CDS.3857 or ERR1022411.contigs.RAST.CDS.3745 or ERR1022411.contigs.RAST.CDS.3088 or ERR1022411.contigs.RAST.CDS.4001) and ERR1022411.contigs.RAST.CDS.996 and unknown gene and (ERR1022411.contigs.RAST.CDS.1213 or ERR1022411.contigs.RAST.CDS.737 or ERR1022411.contigs.RAST.CDS.761 or ERR1022411.contigs.RAST.CDS.518 or ERR1022411.contigs.RAST.CDS.40 or ERR1022411.contigs.RAST.CDS.131 or ERR1022411.contigs.RAST.CDS.1912 or ERR1022411.contigs.RAST.CDS.663 or ERR1022411.contigs.RAST.CDS.3531 or ERR1022411.contigs.RAST.CDS.1911 or ERR1022411.contigs.RAST.CDS.1828 or ERR1022411.contigs.RAST.CDS.2254) and unknown gene and ERR1022411.contigs.RAST.CDS.1557 and unknown genes.
- -> Protein biosynthesis in the cytosol. Protein biosynthesis, encoded by ERR1022411.contigs.RAST.CDS.3935 and ERR1022411.contigs.RAST.CDS.4313 and ERR1022411.contigs.RAST.CDS.3947 and ERR1022411.contigs.RAST.CDS.3752 and ERR1022411.contigs.RAST.CDS.2998 and ERR1022411.contigs.RAST.CDS.3944 and ERR1022411.contigs.RAST.CDS.3926 and ERR1022411.contigs.RAST.CDS.1149 and ERR1022411.contigs.RAST.CDS.1089 and ERR1022411.contigs.RAST.CDS.3942 and ERR1022411.contigs.RAST.CDS.301 and ERR1022411.contigs.RAST.CDS.2971 and ERR1022411.contigs.RAST.CDS.4571 and unknown gene and ERR1022411.contigs.RAST.CDS.2857 and ERR1022411.contigs.RAST.CDS.3938 and ERR1022411.contigs.RAST.CDS.3940 and ERR1022411.contigs.RAST.CDS.3597 and ERR1022411.contigs.RAST.CDS.3967 and ERR1022411.contigs.RAST.CDS.700 and ERR1022411.contigs.RAST.CDS.3945 and ERR1022411.contigs.RAST.CDS.3922 and ERR1022411.contigs.RAST.CDS.2359 and unknown gene and ERR1022411.contigs.RAST.CDS.207 and ERR1022411.contigs.RAST.CDS.1580 and ERR1022411.contigs.RAST.CDS.2504 and ERR1022411.contigs.RAST.CDS.3933 and ERR1022411.contigs.RAST.CDS.4312 and ERR1022411.contigs.RAST.CDS.1985 and unknown gene and ERR1022411.contigs.RAST.CDS.1984 and ERR1022411.contigs.RAST.CDS.3949 and ERR1022411.contigs.RAST.CDS.2524 and ERR1022411.contigs.RAST.CDS.3948 and ERR1022411.contigs.RAST.CDS.756 and ERR1022411.contigs.RAST.CDS.3953 and ERR1022411.contigs.RAST.CDS.3706 and ERR1022411.contigs.RAST.CDS.3946 and ERR1022411.contigs.RAST.CDS.3924 and ERR1022411.contigs.RAST.CDS.3943 and ERR1022411.contigs.RAST.CDS.3468 and ERR1022411.contigs.RAST.CDS.2502 and ERR1022411.contigs.RAST.CDS.1143 and ERR1022411.contigs.RAST.CDS.3934 and ERR1022411.contigs.RAST.CDS.3704 and ERR1022411.contigs.RAST.CDS.3937 and ERR1022411.contigs.RAST.CDS.699 and ERR1022411.contigs.RAST.CDS.4530 and ERR1022411.contigs.RAST.CDS.3941 and ERR1022411.contigs.RAST.CDS.3166 and ERR1022411.contigs.RAST.CDS.4309 and ERR1022411.contigs.RAST.CDS.3950 and ERR1022411.contigs.RAST.CDS.694 and ERR1022411.contigs.RAST.CDS.3936 and ERR1022411.contigs.RAST.CDS.3951 and ERR1022411.contigs.RAST.CDS.4235 and ERR1022411.contigs.RAST.CDS.2185 and ERR1022411.contigs.RAST.CDS.2271 and ERR1022411.contigs.RAST.CDS.3931 and ERR1022411.contigs.RAST.CDS.3925 and ERR1022411.contigs.RAST.CDS.3959 and ERR1022411.contigs.RAST.CDS.3954 and unknown gene and ERR1022411.contigs.RAST.CDS.3958 and ERR1022411.contigs.RAST.CDS.3180 and ERR1022411.contigs.RAST.CDS.2503 and ERR1022411.contigs.RAST.CDS.3927 and ERR1022411.contigs.RAST.CDS.3960 and ERR1022411.contigs.RAST.CDS.2432 and unknown gene and ERR1022411.contigs.RAST.CDS.701 and ERR1022411.contigs.RAST.CDS.3932 and ERR1022411.contigs.RAST.CDS.949 and ERR1022411.contigs.RAST.CDS.3939 and ERR1022411.contigs.RAST.CDS.3703 and unknown gene.
- -> RNA transcription in the cytosol. RNA transcription, encoded by ERR1022411.contigs.RAST.CDS.4568 and ERR1022411.contigs.RAST.CDS.4094 and ERR1022411.contigs.RAST.CDS.724 and unknown genes and ERR1022411.contigs.RAST.CDS.3957 and ERR1022411.contigs.RAST.CDS.3956 and ERR1022411.contigs.RAST.CDS.2842 and unknown gene and ERR1022411.contigs.RAST.CDS.1843 and ERR1022411.contigs.RAST.CDS.1455 and unknown gene and ERR1022411.contigs.RAST.CDS.3923.
Boundary reactions, cytosol, leaves the system: 4-Hydroxy-benzyl alcohol; 5-deoxyribose; 5-Methylthio-D-ribose.
Boundary reactions, cytosol, both ways: 4,5-dihydroxy-2,3-pentanedione; Produced biomass.
Boundary reactions, extracellular space, both ways: (S)-propane-1,2-diol; meso-2,6-Diaminoheptanedioate; 2-Oxobutanoate; 4-Aminobutanoate; 7-Dehydrochenodeoxycholate; 3alpha,12alpha-Dihydroxy-7-oxo-5beta-cholanate; chenodeoxycholate; protein-linked serine or threonine residue (O-glycosylation site); T antigen (core 1); Tn antigen; Tyr-194 of apo-glycogenin protein (primer for glycogen synthesis); Acetate; N-acetyl-D-galactosamine; N-acetyl-D-glucosamine; N-acetylneuraminate; Adenine; Adenosine; Adenosylcobalamin; L-alanine; L-alanyl-L-aspartate; L-alanyl-L-glutamine; L-alanyl-L-glutamate; L-alanylglycine; L-alanyl-L-histidine; L-alanyl-L-leucine; L-alanyl-L-threonine; Amylopectin, 900 repeat units; amylose (n=300 repeat units, alpha-1,4-glc); L-arabinose; Arabinoxylan; Arabinotriose; Arsenobetaine; L-asparagine; benzoate; Benzamide; calcium(2+); Cob(I)alamin; Cob(II)alamin; Cadmium; L-cysteinylglycine; Cholate; Chloride; Carbon dioxide; Co2+; Core 2; Core 3; Core 4; Core 5; Core 6; Core 7; Core 8; chromate; crotonobetaine; Cu2+; L-cysteine; deoxycholic acid; Dextrin; disialyl-T antigen; F1alpha; Fe2+; Fe3+; Formate; D-Fructose; Fumarate; D-Galactose; galactitol; D-Galacturonate; D-Glucosamine; gamma-butyrobetaine; glycolaldehyde; D-glucose; D-glucuronate; L-glutamate; Glycine; Glycyl-L-asparagine; Glycyl-L-aspartate; glycine betaine; Gly-Cys; Glycyl-L-glutamine; Glycyl-L-glutamate; glycogen, structure 2 (glycogenin-1,6-{7[1,4-Glc], 4[1,4-Glc]}); glycogen, structure 4 (glycogenin-1,6-{2[1,4-Glc], [1,4-Glc]}); glycogen, structure 5 (glycogenin-2[1,4-Glc]); Glycylleucine; Glycyl-L-methionine; Glycylphenylalanine; Glycylproline; Glycyl-L-tyrosine; GlcNAc-alpha-1,4-Core 1; GlcNAc-alpha-1,4-Core 2; proton; Hydrogen; Water; Hydrogen sulfide; Hg2+; Chicory inulin; Isobutyrate, 2-Methylpropanoate; Isocaproate; Isovalerate, 3-Methylbutanoate; potassium; Kestose (2 fru, 1 glc inulin-type fructo-oligosaccharide); Kestopentaose (4 fru, 1 glc inulin-type fructo-oligosaccharide); Kestotetraose (3 fru, 1 glc inulin-type fructo-oligosaccharide); D-lactate; L-lactate; Lactose; L-leucine; Maltose; maltotriose; D-Mannose; mannotriose (beta-1,4); Melibiose; L-methionine; L-methionyl-L-alanine; magnesium; Mn2+; Menaquinone 7; Menaquinone 8; Sodium; Ammonium; O2; Lead; Protoheme; hydrogenphosphate; Propionate; Diphosphate; L-proline; Putrescine; Pyruvate; Raffinose; Riboflavin; L-Rhamnose; sialyl-T antigen; sialyl-Tn antigen; L-serine; sulfate; Spermidine; Stachyose; Succinate; Sucrose; tetradecanoate (n-C14:0); Urea; L-valine; Xanthine; xanthosine; aldehydo-D-xylose; Xylooligosaccharide, xylotetraose; Zinc.